AGORA2 Bacillus cereus BAG4X12 1: Exchange/demand reaction
Organism: Bacillus cereus BAG4X12 1
205 reactions and 131 genes.

- ATP + H2O => ADP + H+ + phosphate in the cytosol. Demand for ATP, Cytosolic, no gene assigned.
- => DNA replication in the cytosol. DNA replication, encoded by (IE9_RS10400 or IE9_RS06775 or IE9_RS17280 or IE9_RS27705) and IE9_RS16625 and (IE9_RS26065 or IE9_RS12275) and unknown gene and (IE9_RS26060 or WP_000428017.1) and unknown gene and IE9_RS26160 and (WP_000435982.1 or IE9_RS26080) and (IE9_RS20140 or WP_000528224.1) and IE9_RS21660 and (WP_000375170.1 or IE9_RS18935) and (WP_000981966.1 or IE9_RS09625 or WP_000982014.1 or IE9_RS25980) and IE9_RS17985 and (WP_001286963.1 or IE9_RS17805) and IE9_RS18945 and IE9_RS26200 and IE9_RS20295 and (IE9_RS26085 or WP_001282864.1) and IE9_RS00850 and IE9_RS21535 and IE9_RS00855 and IE9_RS17880 and IE9_RS16630.
- => Protein biosynthesis in the cytosol. Protein biosynthesis, encoded by IE9_RS28400 and IE9_RS21510 and IE9_RS26440 and (IE9_RS25415 or IE9_RS09655) and IE9_RS00930 and IE9_RS28545 and IE9_RS28365 and IE9_RS28435 and (IE9_RS20005 or IE9_RS28570 or IE9_RS20390) and IE9_RS28420 and IE9_RS28550 and IE9_RS25985 and IE9_RS20615 and IE9_RS21435 and IE9_RS22380 and IE9_RS26235 and IE9_RS28325 and IE9_RS28490 and IE9_RS26120 and IE9_RS28450 and IE9_RS28370 and (IE9_RS10445 or IE9_RS21520) and IE9_RS28455 and IE9_RS17930 and IE9_RS18250 and IE9_RS28440 and IE9_RS21440 and IE9_RS28360 and unknown gene and IE9_RS28480 and IE9_RS28405 and unknown gene and (IE9_RS26370 or WP_000655459.1) and IE9_RS20225 and IE9_RS28415 and IE9_RS25255 and IE9_RS26055 and IE9_RS28595 and unknown gene and (IE9_RS09705 or IE9_RS20690) and IE9_RS00920 and IE9_RS28460 and IE9_RS28465 and IE9_RS21910 and IE9_RS21445 and IE9_RS17775 and IE9_RS28445 and IE9_RS28495 and IE9_RS20900 and IE9_RS28470 and IE9_RS20975 and IE9_RS17860 and IE9_RS21505 and IE9_RS28425 and IE9_RS17680 and IE9_RS28485 and IE9_RS17840 and IE9_RS28430 and IE9_RS20290 and (IE9_RS24010 or IE9_RS21925) and IE9_RS28515 and IE9_RS28320 and IE9_RS28395 and IE9_RS25975 and IE9_RS28605 and IE9_RS28475 and IE9_RS00925 and IE9_RS28510 and IE9_RS28350 and (IE9_RS15370 or IE9_RS05135) and IE9_RS28410 and (IE9_RS18110 or IE9_RS09680) and IE9_RS20910 and (WP_000598804.1 or IE9_RS17975) and IE9_RS25960 and IE9_RS20695 and IE9_RS28540.
- => RNA transcription in the cytosol. RNA transcription, encoded by IE9_RS17720 and IE9_RS17885 and IE9_RS25925 and unknown gene and IE9_RS25920 and (IE9_RS26050 or WP_000726621.1) and IE9_RS06905 and (WP_000764066.1 or IE9_RS20135) and unknown gene and IE9_RS28530 and IE9_RS17845 and IE9_RS28525 and IE9_RS28355.
Boundary reactions, cytosol, leaves the system: 2-(Hydroxymethyl)phenol; 4-Hydroxy-benzyl alcohol; 5-deoxyribose; 5-Methylthio-D-ribose; S-Adenosyl-4-methylthio-2-oxobutanoate; Hydroquinone; Sodium; Biotin; 5-Deoxyadenosine; teichuronic acid (GlcA + GalNac, 45 repeating unit); [ThiS protein].
Boundary reactions, cytosol, both ways: 4,5-dihydroxy-2,3-pentanedione; Produced biomass; Peptidoglycan polymer (n-1 subunits); Sulfur; Thiocarboxy-[ThiS protein].
Boundary reactions, extracellular space, both ways: 2-Hydroxyphenylacetate; 2-Oxobutanoate; (3,4-dihydroxyphenyl)acetate; 3-Hydroxyphenylacetate; 4-Aminobutanoate; 5-Aminosalicylic Acid (Mesalamine); 5-Fluorouracil; 7-Aminoclonazepam; chenodeoxycholate; L-cysteate(1-); Tyr-194 of apo-glycogenin protein (primer for glycogen synthesis); Acetate; N-Acetyl-5-Aminosalicylic Acid; Acetoacetate; Acetaldehyde; N-acetyl-D-glucosamine; N-Acetylisoniazid; (R)-Acetoin; Adenosine; Adenosylcobalamin; D-alanine; L-alanine; L-alanyl-L-aspartate; L-alanyl-L-glutamine; L-alanyl-L-glutamate; L-alanylglycine; L-alanyl-L-histidine; L-alanyl-L-leucine; L-alanyl-L-threonine; 7-Amino Nitrozepam; Arbutin; L-arginine; Arsenobetaine; L-asparagine; arsenite; arsenate; L-aspartate; (R)-3-hydroxybutyrate; R R 2 3 Butanediol; Biotin; Butyrate; butanesulfonate; benzoate; Benzamide; calcium(2+); Cadmium; cellobiose; L-cysteinylglycine; Chloramphenicol; Choline; Citrate; Chloride; Carbon dioxide; Co2+; crotonobetaine; Cu2+; L-cysteine; Clonazepam; deoxycholic acid; Dextrin; Gemcitabine; 2,2-Difluorodeoxyuridine; glycochenodeoxycholate; 2-deoxy-D-ribose; ethanesulfonate; Ethanol; 5-Fluorocytosine; Fe2+; Fe3+; Ferrichrome; Folate; Formate; D-Fructose; galactitol; D-Glucosamine; gamma-butyrobetaine; glycolaldehyde; D-glucose; D-gluconate; L-glutamine; L-glutamate; Glycine; Glycyl-L-asparagine; Glycyl-L-aspartate; glycine betaine; Glycerol; Glycerol 3-phosphate; Gly-Cys; Glycyl-L-glutamine; Glycyl-L-glutamate; glycogen, structure 2 (glycogenin-1,6-{7[1,4-Glc], 4[1,4-Glc]}); glycogen, structure 4 (glycogenin-1,6-{2[1,4-Glc], [1,4-Glc]}); glycogen, structure 5 (glycogenin-2[1,4-Glc]); Glycylleucine; Glycyl-L-methionine; Glycylphenylalanine; Glycylproline; Glycyl-L-tyrosine; proton; Water; Hydrogen sulfide; hexanesulfonate; Hg2+; L-histidine; Hypoxanthine; L-isoleucine; Isethionic acid; Isoniazid; potassium; Kestose (2 fru, 1 glc inulin-type fructo-oligosaccharide); Kestopentaose (4 fru, 1 glc inulin-type fructo-oligosaccharide); Kestotetraose (3 fru, 1 glc inulin-type fructo-oligosaccharide); D-lactate; L-lactate; L-leucine; L-lysine; Maltose; Maltohexaose; maltotriose; D-Mannose; methanol; D-Methionine; L-methionine; L-methionyl-L-alanine; L-methionine-R-sulfoxide; L-Methionine Sulfoxide; magnesium; Mn2+; D-Mannitol; Molybdate; 3-(n-Morpholino)Propanesulfonic Acid; Menaquinone 7; Menaquinone 8; methanesulfonate; Sodium; Nicotinate; Nitrosochloramphenicol; Ammonium; nickel; Nitrite; Nitrate; Nitrazepam, Benzalin, Neozepam; O2; Ornithine; Orotate; oxalate(2-); Lead; L-phenylalanine; Protoheme; hydrogenphosphate.
Boundary reactions, extracellular space, both ways: Pimelate; (R)-Pantothenate; Diphosphate; L-proline; Putrescine; Pyruvate; R406; R788 (Fostamatinib); D-ribose; Riboflavin; Salicin; D-glucitol; D-serine; L-serine; sulfate; Spermidine; starch, structure 1 (1,6-{7[1,4-Glc], 4[1,4-Glc]}); starch, structure 2 (1,6-{2[1,4-Glc], [1,4-Glc]}); Succinate; Sucrose; sulfoacetate; Taurine; taurochenodeoxycholate; Taurodeoxycholic acid; Thiamin; L-threonine; Trehalose; L-tryptophan; thiosulfate(2-); L-tyrosine; uracil; Urea; L-valine; Xanthine; Zinc.

Genes: IE9_RS10400, IE9_RS06775, IE9_RS17280, IE9_RS27705, IE9_RS16625, IE9_RS26065, IE9_RS12275, IE9_RS26060, WP_000428017.1, IE9_RS26160, WP_000435982.1, IE9_RS26080, IE9_RS20140, WP_000528224.1, IE9_RS21660, WP_000375170.1, IE9_RS18935, WP_000981966.1, IE9_RS09625, WP_000982014.1, IE9_RS25980, IE9_RS17985, WP_001286963.1, IE9_RS17805, IE9_RS18945, IE9_RS26200, IE9_RS20295, IE9_RS26085, WP_001282864.1, IE9_RS00850, IE9_RS21535, IE9_RS00855, IE9_RS17880, IE9_RS16630, IE9_RS28400, IE9_RS21510, IE9_RS26440, IE9_RS25415, IE9_RS09655, IE9_RS00930, IE9_RS28545, IE9_RS28365, IE9_RS28435, IE9_RS20005, IE9_RS28570, IE9_RS20390, IE9_RS28420, IE9_RS28550, IE9_RS25985, IE9_RS20615, IE9_RS21435, IE9_RS22380, IE9_RS26235, IE9_RS28325, IE9_RS28490, IE9_RS26120, IE9_RS28450, IE9_RS28370, IE9_RS10445, IE9_RS21520, IE9_RS28455, IE9_RS17930, IE9_RS18250, IE9_RS28440, IE9_RS21440, IE9_RS28360, IE9_RS28480, IE9_RS28405, IE9_RS26370, WP_000655459.1, IE9_RS20225, IE9_RS28415, IE9_RS25255, IE9_RS26055, IE9_RS28595, IE9_RS09705, IE9_RS20690, IE9_RS00920, IE9_RS28460, IE9_RS28465, IE9_RS21910, IE9_RS21445, IE9_RS17775, IE9_RS28445, IE9_RS28495, IE9_RS20900, IE9_RS28470, IE9_RS20975, IE9_RS17860, IE9_RS21505, IE9_RS28425, IE9_RS17680, IE9_RS28485, IE9_RS17840, IE9_RS28430, IE9_RS20290, IE9_RS24010, IE9_RS21925, IE9_RS28515, IE9_RS28320, IE9_RS28395, IE9_RS25975, IE9_RS28605, IE9_RS28475, IE9_RS00925, IE9_RS28510, IE9_RS28350, IE9_RS15370, IE9_RS05135, IE9_RS28410, IE9_RS18110, IE9_RS09680, IE9_RS20910, WP_000598804.1, IE9_RS17975, IE9_RS25960, IE9_RS20695, IE9_RS28540, IE9_RS17720, IE9_RS17885, IE9_RS25925, IE9_RS25920, IE9_RS26050, WP_000726621.1, IE9_RS06905, WP_000764066.1, IE9_RS20135, IE9_RS28530, IE9_RS17845, IE9_RS28525, IE9_RS28355